Path2Models BMID000000141852: Pentose phosphate pathway
Organism: Blattabacterium sp. (Cryptocercus punctulatus) str. Cpu
10 reactions and 8 genes.
The model assigns no subsystems; reactions are grouped by the KEGG pathway of their KEGG reaction, so a group may be only a fragment of its pathway. Arrows are two-way because the pipeline did not curate directions.

reaction | equation | compartment | EC | gene rule | PMID
MNXR2184_i: D-fructose-1,6-bisphosphate D-glyceraldehyde-3-phosphate-lyase (glycerone-phosphate-forming) | D-fructofuranose 1,6-bisphosphate(4-) <=> D-glyceraldehyde 3-phosphate + glycerone phosphate | intracellular | 4.1.2.13 | BLBCPU_445 | -
MNXR56324_i: Sedoheptulose-7-phosphate:D-glyceraldehyde-3-phosphate glycolaldehyde transferase | sedoheptulose 7-phosphate(2-) + D-glyceraldehyde 3-phosphate <=> D-xylulose 5-phosphate(2-) + D-ribose 5-phosphate | intracellular | 2.2.1.1 | BLBCPU_380 or BLBCPU_381 | -
MNXR55861_i: ATP:D-ribose-5-phosphate diphosphotransferase | H(+) + AMP + 5-phosphoribosyl diphosphate <=> ATP + D-ribose 5-phosphate | intracellular | 2.7.6.1 | BLBCPU_467 | -
MNXR55894_i: D-ribose-5-phosphate aldose-ketose-isomerase | D-ribulose 5-phosphate(2-) <=> D-ribose 5-phosphate | intracellular | 5.3.1.20, 5.3.1.6 | BLBCPU_277 | -
MNXR4653_i: D-Ribulose-5-phosphate 3-epimerase | D-xylulose 5-phosphate(2-) <=> D-ribulose 5-phosphate(2-) | intracellular | 5.1.3.1 | BLBCPU_327 | -
MNXR35646_i: D-Fructose 6-phosphate:D-glyceraldehyde-3-phosphate glycolaldehyde transferase | D-xylulose 5-phosphate(2-) + D-erythrose 4-phosphate(2-) <=> D-glyceraldehyde 3-phosphate + beta-D-fructofuranose 6-phosphate(2-) | intracellular | 2.2.1.1 | BLBCPU_380 or BLBCPU_381 | -
MNXR35645_i: sedoheptulose-7-phosphate:D-glyceraldehyde-3-phosphate glyceronetransferase | D-erythrose 4-phosphate(2-) + beta-D-fructofuranose 6-phosphate(2-) <=> sedoheptulose 7-phosphate(2-) + D-glyceraldehyde 3-phosphate | intracellular | 2.2.1.2 | BLBCPU_204 | -
MNXR39683_i: D-Fructose-1,6-bisphosphate 1-phosphohydrolase | H2O + D-fructofuranose 1,6-bisphosphate(4-) <=> beta-D-fructofuranose 6-phosphate(2-) + phosphate | intracellular | 3.1.3.11 | BLBCPU_477 | -
MNXR39694_i: ATP:D-fructose-6-phosphate 1-phosphotransferase | H(+) + D-fructofuranose 1,6-bisphosphate(4-) + ADP <=> ATP + beta-D-fructofuranose 6-phosphate(2-) | intracellular | 2.7.1.11 | BLBCPU_477 | -
MNXR39702_i: ADP:D-fructose-6-phosphate 1-phosphotransferase | H(+) + AMP + D-fructofuranose 1,6-bisphosphate(4-) <=> ADP + beta-D-fructofuranose 6-phosphate(2-) | intracellular | 2.7.1.146 | BLBCPU_477 | -

Genes: BLBCPU_445, BLBCPU_477, BLBCPU_467, BLBCPU_380, BLBCPU_381, BLBCPU_277, BLBCPU_327, BLBCPU_204